Clostridium sp M62/1 (cgj-tang/MAMBO_MCMC_run): Methionine and cysteine metabolism
Organism: Clostridium sp. M62/1
4 reactions and 6 genes.
The model file names no subsystems; reactions are grouped by the subsystem or pathway that their identifiers have in BiGG, VMH, KEGG or MetaCyc, so a group may be only a fragment of its pathway.

1. S-adenosylhomocysteine nucleosidase reversible (AHCYSNS_r), EC 3.2.2.9
   S-Adenosyl-L-homocysteine + H2O <=> Adenine + S-Ribosyl-L-homocysteine  (cytosol)
   Genes: 0000000.0.peg.1742 [g56] or 0000000.0.peg.2118 [g57]

2. 5-MethyltetrahydrofolateL-homocysteine S-methyltransferase (METSr), EC 2.1.1.13
   5-Methyltetrahydrofolate + L-homocysteine <=> H+ + L-methionine + 5,6,7,8-Tetrahydrofolate  (cytosol)
   Genes: 411486.3.peg.2505 [g393]

3. Serine acetyltransferase (EC 2.3.1.30) (SERATi)
   Acetyl-CoA + L-serine => O-Acetyl-L-serine + CoA  (cytosol)
   Genes: 411486.3.peg.2975 [g510] or 411486.3.peg.3225 [g511]

4. cysteine synthase (Thiosulfate) (CYSS3r), EC 2.5.1.47
   O-Acetyl-L-serine + Reduced thioredoxin + thiosulfate(2-) <=> acetate + L-cysteine + H+ + Sulfite + Oxidized thioredoxin  (cytosol)
   Genes: 411486.3.peg.1725 [g179]

Genes: 0000000.0.peg.1742, 0000000.0.peg.2118, 411486.3.peg.1725, 411486.3.peg.2505, 411486.3.peg.2975, 411486.3.peg.3225